One subsystem of Path2Models BMID000000140881, a genome-scale metabolic model of Ilyobacter polytropus (strain DSM 2926 / CuHBu1): 1 reaction and 3 genes.
The model assigns no subsystems; reactions are grouped by the KEGG pathway of their KEGG reaction, so a group may be only a fragment of its pathway. Arrows are two-way because the pipeline did not curate directions.

1. (1S,2R)-1-C-(indol-3-yl)glycerol 3-phosphate D-glyceraldehyde-3-phosphate-lyase, EC 4.1.2.8, 4.2.1.20
   indole + D-glyceraldehyde 3-phosphate ⇌ (1S,2R)-1-C-(indol-3-yl)glycerol 3-phosphate(2-)  (intracellular)
   Genes: Ilyop_2418 or MetaCyc_GJ9I_2506_MONOMER or MetaCyc_GJ9I_2507_MONOMER

Genes: Ilyop_2418, MetaCyc_GJ9I_2506_MONOMER, MetaCyc_GJ9I_2507_MONOMER

Subsystem: Benzoxazinoid biosynthesis